Terpenoid backbone biosynthesis in an organism or community that the file does not name
Subsystem of ModelinRefCondition_dgdg184_6_9_12_15_c (bgoli/cbmpy-dev), a genome-scale metabolic model of an organism or community that the file does not name. It holds 3 reactions.
The model file names no subsystems; reactions are grouped by the subsystem or pathway that their identifiers have in BiGG, VMH, KEGG or MetaCyc, so a group may be only a fragment of its pathway.

1. 2C-methyl-D-erythritol 2,4 cyclodiphosphate dehydratase (MECDPDH_syn)
   Nicotinamide adenine dinucleotide phosphate - reduced + 2-C-methyl-D-erythritol 2,4-cyclodiphosphate => H2O + Nicotinamide adenine dinucleotide phosphate + 1-hydroxy-2-methyl-2-(E)-butenyl 4-diphosphate  (cytosol)

2. 1-hydroxy-2-methyl-2-(E)-butenyl 4-diphosphate reductase (ipdp) (IPDPS_syn), EC 1.17.1.2
   H+ + Nicotinamide adenine dinucleotide phosphate - reduced + 1-hydroxy-2-methyl-2-(E)-butenyl 4-diphosphate => H2O + Nicotinamide adenine dinucleotide phosphate + Isopentenyl diphosphate  (cytosol)

3. 1-hydroxy-2-methyl-2-(E)-butenyl 4-diphosphate reductase (dmpp) (DMPPS_syn), EC 1.17.1.2
   H+ + Nicotinamide adenine dinucleotide phosphate - reduced + 1-hydroxy-2-methyl-2-(E)-butenyl 4-diphosphate => H2O + Nicotinamide adenine dinucleotide phosphate + Dimethylallyl diphosphate  (cytosol)